Transport, periplasmatic in Acinetobacter baumannii NIPH 527 (part 1 of 2)
Subsystem of AGORA2 Acinetobacter baumannii NIPH 527, a genome-scale metabolic model of Acinetobacter baumannii NIPH 527, version 2.01. It holds 301 reactions.

- 2-Hydroxyphenylacetate [extracellular space] ⇌ 2-Hydroxyphenylacetate [periplasm]. 2-Hydroxyphenylacetate diffusion extracellular to periplasm, no gene assigned.
- 2-Hydroxyphenylacetate [periplasm] + H+ [periplasm] ⇌ 2-Hydroxyphenylacetate [cytosol] + H+ [cytosol]. 2-Hydroxyphenylacetate transport in via proton symport reversible, periplasmatic, no gene assigned.
- 4-Aminobutanoate [extracellular space] ⇌ 4-Aminobutanoate [periplasm]. 4-Aminobutanoate diffusion extracellular to periplasm, no gene assigned.
- 4-Aminobutanoate [periplasm] + H+ [periplasm] ⇌ 4-Aminobutanoate [cytosol] + H+ [cytosol]. Transport of 4-Aminobutyrate  via Proton Symport, Reversible, periplasmatic, no gene assigned.
- 4-hydroxyphenylacetate [extracellular space] ⇌ 4-hydroxyphenylacetate [periplasm]. 4-hydroxyphenylacetate diffusion extracellular to periplasm, no gene assigned.
- 4-hydroxyphenylacetate [periplasm] + H+ [periplasm] ⇌ 4-hydroxyphenylacetate [cytosol] + H+ [cytosol]. hydroxyphenylacetate transport in via proton symporter, periplasmatic, no gene assigned.
- 7-Aminoclonazepam [extracellular space] ⇌ 7-Aminoclonazepam [periplasm]. 7-Aminoclonazepam diffusion extracellular to periplasm, no gene assigned.
- 7-Aminoclonazepam [periplasm] ⇌ 7-Aminoclonazepam [cytosol]. 7-Aminoclonazepam transport, reversible, hypothetical reaction, periplasmatic, no gene assigned.
- Acetoacetate [extracellular space] ⇌ Acetoacetate [periplasm]. acetoacetate diffusion extracellular to periplasm, no gene assigned.
- Acetoacetate [periplasm] + H+ [periplasm] ⇌ Acetoacetate [cytosol] + H+ [cytosol]. Acetoacetate Transport via Proton Symport, periplasmatic, no gene assigned.
- Acetaldehyde [extracellular space] ⇌ Acetaldehyde [periplasm]. acetaldehyde diffusion extracellular to periplasm, no gene assigned.
- Acetaldehyde [periplasm] ⇌ Acetaldehyde [cytosol]. Acetaldehyde Reversible Transport, periplasmatic, no gene assigned.
- N-acetyl-D-glucosamine [extracellular space] ⇌ N-acetyl-D-glucosamine [periplasm]. N-acetyl-D-glucosamine diffusion extracellular to periplasm, no gene assigned.
- N-acetyl-D-glucosamine [periplasm] + Phosphoenolpyruvate [cytosol] → N-acetyl-D-glucosamine 6-phosphate(2-) [cytosol] + Pyruvate [cytosol]. N-Acetyl-D-glucosamine transport via PEP:Pyr PTS, periplasmatic, no gene assigned.
- Acetate [extracellular space] ⇌ Acetate [periplasm]. acetate diffusion extracellular to periplasm, no gene assigned.
- Acetate [periplasm] ⇌ Acetate [cytosol]. acetate transporter, periplasmatic, no gene assigned.
- Adenine [extracellular space] ⇌ Adenine [periplasm]. Adenine diffusion extracellular to periplasm, no gene assigned.
- 2-Oxoglutarate [extracellular space] ⇌ 2-Oxoglutarate [periplasm]. 2-Oxoglutarate diffusion extracellular to periplasm, no gene assigned.
- 2-Oxoglutarate [periplasm] + H+ [periplasm] ⇌ 2-Oxoglutarate [cytosol] + H+ [cytosol]. 2-oxoglutarate reversible transport via symport, periplasmatic, no gene assigned.
- L-alanyl-L-aspartate [extracellular space] ⇌ L-alanyl-L-aspartate [periplasm]. L-alanyl-L-aspartate diffusion extracellular to periplasm, no gene assigned.
- L-alanyl-L-aspartate [periplasm] + ATP [cytosol] + H2O [cytosol] → ADP [cytosol] + L-alanyl-L-aspartate [cytosol] + H+ [cytosol] + phosphate [cytosol]. L-alanyl-L-aspartate transport via ABC system, periplasmatic, no gene assigned.
- L-alanyl-L-glutamine [extracellular space] ⇌ L-alanyl-L-glutamine [periplasm]. L-alanyl-L-glutamine diffusion extracellular to periplasm, no gene assigned.
- L-alanyl-L-glutamine [periplasm] + ATP [cytosol] + H2O [cytosol] → ADP [cytosol] + L-alanyl-L-glutamine [cytosol] + H+ [cytosol] + phosphate [cytosol]. L-alanyl-L-glutamine transport via ABC system, periplasmatic, no gene assigned.
- L-alanyl-L-glutamate [extracellular space] ⇌ L-alanyl-L-glutamate [periplasm]. L-alanyl-L-glutamate diffusion extracellular to periplasm, no gene assigned.
- L-alanyl-L-glutamate [periplasm] + ATP [cytosol] + H2O [cytosol] → ADP [cytosol] + L-alanyl-L-glutamate [cytosol] + H+ [cytosol] + phosphate [cytosol]. L-alanyl-L-glutamate transport via ABC system, periplasmatic, no gene assigned.
- L-alanylglycine [extracellular space] ⇌ L-alanylglycine [periplasm]. L-alanylglycine diffusion extracellular to periplasm, no gene assigned.
- L-alanylglycine [periplasm] + ATP [cytosol] + H2O [cytosol] → ADP [cytosol] + L-alanylglycine [cytosol] + H+ [cytosol] + phosphate [cytosol]. L-alanylglycine transport via ABC system, periplasmatic, no gene assigned.
- L-alanyl-L-histidine [extracellular space] ⇌ L-alanyl-L-histidine [periplasm]. L-alanyl-L-histidine diffusion extracellular to periplasm, no gene assigned.
- L-alanyl-L-histidine [periplasm] + ATP [cytosol] + H2O [cytosol] → ADP [cytosol] + L-alanyl-L-histidine [cytosol] + H+ [cytosol] + phosphate [cytosol]. L-alanyl-L-histidine transport via ABC system, periplasmatic, no gene assigned.
- L-alanyl-L-leucine [extracellular space] ⇌ L-alanyl-L-leucine [periplasm]. L-alanyl-L-leucine diffusion extracellular to periplasm, no gene assigned.
- L-alanyl-L-leucine [periplasm] + ATP [cytosol] + H2O [cytosol] → ADP [cytosol] + L-alanyl-L-leucine [cytosol] + H+ [cytosol] + phosphate [cytosol]. L-alanyl-L-leucine transport via ABC system, periplasmatic, no gene assigned.
- L-alanyl-L-threonine [extracellular space] ⇌ L-alanyl-L-threonine [periplasm]. L-alanyl-L-threonine diffusion extracellular to periplasm, no gene assigned.
- L-alanyl-L-threonine [periplasm] + ATP [cytosol] + H2O [cytosol] → ADP [cytosol] + L-alanyl-L-threonine [cytosol] + H+ [cytosol] + phosphate [cytosol]. L-alanyl-L-threonine transport via ABC system, periplasmatic, no gene assigned.
- D-alanine [extracellular space] ⇌ D-alanine [periplasm]. D-alanine diffusion extracellular to periplasm, no gene assigned.
- D-alanine [periplasm] + H+ [periplasm] ⇌ D-alanine [cytosol] + H+ [cytosol]. D-Alanine Transport via Proton Symport, periplasmatic, no gene assigned.
- L-alanine [extracellular space] ⇌ L-alanine [periplasm]. L-alanine diffusion extracellular to periplasm, no gene assigned.
- L-alanine [periplasm] ⇌ L-alanine [cytosol]. Transport of Alanine via Pat4, periplasmatic, no gene assigned.
- L-alanine [periplasm] + H+ [periplasm] → L-alanine [cytosol] + H+ [cytosol]. L-alanine transport in via proton symport, periplasmatic, no gene assigned.
- L-alanine [periplasm] + Sodium [periplasm] → L-alanine [cytosol] + Sodium [cytosol]. Alanine-Sodium Symporter, periplasmatic, no gene assigned.
- Allantoin [extracellular space] ⇌ Allantoin [periplasm]. Allantoin diffusion extracellular to periplasm, no gene assigned.
- Allantoin [periplasm] + H+ [periplasm] ⇌ Allantoin [cytosol] + H+ [cytosol]. Allatoin transport in via proton symport, periplasmatic, no gene assigned.
- 7-Amino Nitrozepam [extracellular space] ⇌ 7-Amino Nitrozepam [periplasm]. 7-Amino Nitrozepam diffusion extracellular to periplasm, no gene assigned.
- 7-Amino Nitrozepam [periplasm] ⇌ 7-Amino Nitrozepam [cytosol]. 7-Amino Nitrozepam transport, reversible, hypothetical reaction, periplasmatic, no gene assigned.
- Arbutin [extracellular space] ⇌ Arbutin [periplasm]. Arbutin diffusion extracellular to periplasm, no gene assigned.
- Arbutin [periplasm] + Phosphoenolpyruvate [cytosol] → Arbutin 6-phosphate [cytosol] + Pyruvate [cytosol]. arbutin transport via PEP:Pyr PTS, periplasmatic, no gene assigned.
- L-arginine [extracellular space] ⇌ L-arginine [periplasm]. L-arginine diffusion extracellular to periplasm, no gene assigned.
- L-arginine [periplasm] + H+ [periplasm] → L-arginine [cytosol] + H+ [cytosol]. L arginine transport in via proton symport, periplasmatic, no gene assigned.
- L-arginine [periplasm] + Ornithine [cytosol] ⇌ L-arginine [cytosol] + Ornithine [periplasm]. Y+Lat2 Utilized Transport, periplasmatic, no gene assigned.
- ATP [cytosol] + H2O [cytosol] + Ornithine [periplasm] → ADP [cytosol] + H+ [cytosol] + Ornithine [cytosol] + phosphate [cytosol]. ornithine transport via ABC system, periplasmatic (EC 3.6.3.21), no gene assigned.
- Ornithine [extracellular space] ⇌ Ornithine [periplasm]. Ornithine diffusion extracellular to periplasm, no gene assigned.
- L-aspartate [extracellular space] ⇌ L-aspartate [periplasm]. L-aspartate diffusion extracellular to periplasm, no gene assigned.
- L-aspartate [periplasm] + ATP [cytosol] + H2O [cytosol] → ADP [cytosol] + L-aspartate [cytosol] + H+ [cytosol] + phosphate [cytosol]. L-aspartate transport via ABC system, periplasmatic (EC 3.6.3.21), no gene assigned.
- L-aspartate [periplasm] + H+ [periplasm] ⇌ L-aspartate [cytosol] + H+ [cytosol]. L-aspartate reversible transport via proton symport, periplasmatic, no gene assigned.
- L-aspartate [periplasm] + 2 H+ [periplasm] → L-aspartate [cytosol] + 2 H+ [cytosol]. Aspartate transport via proton symport (2 H) irreversible, periplasmatic, no gene assigned.
- (R)-3-hydroxybutyrate [extracellular space] ⇌ (R)-3-hydroxybutyrate [periplasm]. (R)-3-hydroxybutyrate diffusion extracellular to periplasm, no gene assigned.
- (R)-3-hydroxybutyrate [periplasm] ⇌ (R)-3-hydroxybutyrate [cytosol]. Transport of (R)-3-hydroxybutanoate [extraorganism-cytosol](passive), periplasmatic, no gene assigned.
- butanesulfonate [extracellular space] ⇌ butanesulfonate [periplasm]. butanesulfonate diffusion extracellular to periplasm, no gene assigned.
- ATP [cytosol] + butanesulfonate [periplasm] + H2O [cytosol] → ADP [cytosol] + butanesulfonate [cytosol] + H+ [cytosol] + phosphate [cytosol]. butanesulfonate transport via ABC system, periplasmatic, no gene assigned.
- Butyrate [extracellular space] ⇌ Butyrate [periplasm]. butyrate diffusion extracellular to periplasm, no gene assigned.
- Butyrate [periplasm] + H+ [periplasm] ⇌ Butyrate [cytosol] + H+ [cytosol]. Butyrate Transport via Proton Symport, Reversible, periplasmatic, no gene assigned.
- calcium(2+) [extracellular space] ⇌ calcium(2+) [periplasm]. calcium(2+) diffusion extracellular to periplasm (EC 3.6.3.8), no gene assigned.
- calcium(2+) [periplasm] + H+ [cytosol] → calcium(2+) [cytosol] + H+ [periplasm]. Calcium transport via proton antiport, irreversible, periplasmatic, no gene assigned.
- ATP [cytosol] + Cadmium [cytosol] + H2O [cytosol] → ADP [cytosol] + Cadmium [periplasm] + H+ [cytosol] + phosphate [cytosol]. cadmium transport out via ABC system, periplasmatic, no gene assigned.
- Cadmium [cytosol] + H+ [periplasm] + potassium [periplasm] ⇌ Cadmium [periplasm] + H+ [cytosol] + potassium [cytosol]. cadmium transport out via antiport, reversible, periplasmatic, no gene assigned.
- Cadmium [extracellular space] ⇌ Cadmium [periplasm]. Cadmium diffusion extracellular to periplasm, no gene assigned.
- potassium [periplasm] ⇌ potassium [cytosol]. potassium transport via uniport reversible (facilitated diffusion), periplasmatic, no gene assigned.
- H+ [periplasm] + potassium [cytosol] → H+ [cytosol] + potassium [periplasm]. potassium proton antiporter irreversible, periplasmatic, no gene assigned.
- potassium [extracellular space] ⇌ potassium [periplasm]. potassium diffusion extracellular to periplasm, no gene assigned.
- H+ [periplasm] + potassium [periplasm] + Zinc [cytosol] ⇌ H+ [cytosol] + potassium [cytosol] + Zinc [periplasm]. ZN2t4, periplasmatic, no gene assigned.
- Zinc [extracellular space] ⇌ Zinc [periplasm]. Zinc diffusion extracellular to periplasm, no gene assigned.
- ATP [cytosol] + H2O [cytosol] + Zinc [periplasm] → ADP [cytosol] + H+ [cytosol] + phosphate [cytosol] + Zinc [cytosol]. zinc transport via ABC system, periplasmatic (EC 3.6.3.5), no gene assigned.
- L-cysteinylglycine [extracellular space] ⇌ L-cysteinylglycine [periplasm]. L-cysteinylglycine diffusion extracellular to periplasm, no gene assigned.
- ATP [cytosol] + L-cysteinylglycine [periplasm] + H2O [cytosol] → ADP [cytosol] + L-cysteinylglycine [cytosol] + H+ [cytosol] + phosphate [cytosol]. L-cysteinylglycine transport via ABC system, periplasmatic, no gene assigned.
- Chloramphenicol [extracellular space] ⇌ Chloramphenicol [periplasm]. Chloramphenicol diffusion extracellular to periplasm, no gene assigned.
- Chloramphenicol [periplasm] ⇌ Chloramphenicol [cytosol]. Chloramphenicol transport, reversible, hypothetical reaction, periplasmatic, no gene assigned.
- Choline [extracellular space] ⇌ Choline [periplasm]. Choline diffusion extracellular to periplasm, no gene assigned.
- Choline [periplasm] + H+ [periplasm] ⇌ Choline [cytosol] + H+ [cytosol]. choline transport via proton symport, reversible, periplasmatic, no gene assigned.
- Chloride [extracellular space] ⇌ Chloride [periplasm]. Chloride diffusion extracellular to periplasm, no gene assigned.
- Chloride [periplasm] ⇌ Chloride [cytosol]. Major Facilitator(MFS) TCDB:2.A.1.14.6, periplasmatic, no gene assigned.
- CO2 [extracellular space] ⇌ CO2 [periplasm]. carbon dioxide diffusion extracellular to periplasm, no gene assigned.
- CO2 [periplasm] ⇌ CO2 [cytosol]. CO2 Transporter via Diffusion, periplasmatic, no gene assigned.
- Co2+ [extracellular space] ⇌ Co2+ [periplasm]. Co2+ diffusion extracellular to periplasm, no gene assigned.
- Co2+ [cytosol] ⇌ Co2+ [periplasm]. cobalt transport in/out via permease (no H+), periplasmatic, no gene assigned.
- cytosine [extracellular space] ⇌ cytosine [periplasm]. cytosine diffusion extracellular to periplasm, no gene assigned.
- cytosine [periplasm] + H+ [periplasm] → cytosine [cytosol] + H+ [cytosol]. cytosine transport in via proton symport, periplasmatic, no gene assigned.
- Cu2+ [extracellular space] ⇌ Cu2+ [periplasm]. Cu2+ diffusion extracellular to periplasm, no gene assigned.
- ATP [cytosol] + Cu2+ [periplasm] + H2O [cytosol] → ADP [cytosol] + Cu2+ [cytosol] + H+ [cytosol] + phosphate [cytosol]. Copper transport via ABC system, periplasmatic, no gene assigned.
- ATP [cytosol] + Cu2+ [cytosol] + H2O [cytosol] → ADP [cytosol] + Cu2+ [periplasm] + H+ [cytosol] + phosphate [cytosol]. Copper export via ATPase, periplasmatic, no gene assigned.
- Cyanate [extracellular space] ⇌ Cyanate [periplasm]. Cyanate diffusion extracellular to periplasm, no gene assigned.
- Cyanate [periplasm] + H+ [periplasm] → Cyanate [cytosol] + H+ [cytosol]. Cyanate transport via proton symport, periplasmatic, no gene assigned.
- Clonazepam [extracellular space] ⇌ Clonazepam [periplasm]. Clonazepam diffusion extracellular to periplasm, no gene assigned.
- Clonazepam [periplasm] ⇌ Clonazepam [cytosol]. Clonazepam transport, reversible, hypothetical reaction, periplasmatic, no gene assigned.
- ethanesulfonate [extracellular space] ⇌ ethanesulfonate [periplasm]. ethanesulfonate diffusion extracellular to periplasm, no gene assigned.
- ATP [cytosol] + ethanesulfonate [periplasm] + H2O [cytosol] → ADP [cytosol] + ethanesulfonate [cytosol] + H+ [cytosol] + phosphate [cytosol]. ethanesulfonate transport via ABC system, periplasmatic, no gene assigned.
- Ethanol [extracellular space] ⇌ Ethanol [periplasm]. ethanol diffusion extracellular to periplasm, no gene assigned.
- Ethanol [periplasm] + H+ [periplasm] ⇌ Ethanol [cytosol] + H+ [cytosol]. ethanol reversible transport via proton symport, periplasmatic, no gene assigned.
- Fe2+ [extracellular space] ⇌ Fe2+ [periplasm]. Fe2+ diffusion extracellular to periplasm, no gene assigned.
- ATP [cytosol] + Fe2+ [periplasm] + H2O [cytosol] → ADP [cytosol] + Fe2+ [cytosol] + H+ [cytosol] + phosphate [cytosol]. iron (II) transport via ABC system, periplasmatic, no gene assigned.
- Fe3+ [extracellular space] ⇌ Fe3+ [periplasm]. Fe3+ diffusion extracellular to periplasm, no gene assigned.
- ATP [cytosol] + Fe3+ [periplasm] + H2O [cytosol] → ADP [cytosol] + Fe3+ [cytosol] + H+ [cytosol] + phosphate [cytosol]. iron (III) transport via ABC system, periplasmatic (EC 3.6.3.30), no gene assigned.
- Ferrichrome [extracellular space] ⇌ Ferrichrome [periplasm]. Ferrichrome diffusion extracellular to periplasm, no gene assigned.
- ATP [cytosol] + Ferrichrome [periplasm] + H2O [cytosol] → ADP [cytosol] + Ferrichrome [cytosol] + H+ [cytosol] + phosphate [cytosol]. Ferrichrome transport via ABC module, periplasmatic (EC 3.6.3.34), no gene assigned.
- D-Fructose [extracellular space] ⇌ D-Fructose [periplasm]. D-Fructose diffusion extracellular to periplasm, no gene assigned.
- D-Fructose [periplasm] + Phosphoenolpyruvate [cytosol] → D-Fructose 1-phosphate [cytosol] + Pyruvate [cytosol]. D-fructose transport via PEP:Pyr PTS, periplasmatic, no gene assigned.
- Fumarate [extracellular space] ⇌ Fumarate [periplasm]. Fumarate diffusion extracellular to periplasm, no gene assigned.
- Fumarate [periplasm] + 2 H+ [periplasm] → Fumarate [cytosol] + 2 H+ [cytosol]. Fumarate transport via proton symport (2 H), periplasmatic, no gene assigned.
- Fumarate [cytosol] ⇌ Fumarate [periplasm]. Fumarate transport via diffusion, periplasmatic, no gene assigned.
- D-Galactonate [extracellular space] ⇌ D-Galactonate [periplasm]. D-Galactonate diffusion extracellular to periplasm, no gene assigned.
- D-Galactonate [periplasm] + H+ [periplasm] ⇌ D-Galactonate [cytosol] + H+ [cytosol]. D-galactonate transport via proton symport, reversible, periplasmatic, no gene assigned.
- D-Galactarate [extracellular space] ⇌ D-Galactarate [periplasm]. D-Galactarate diffusion extracellular to periplasm, no gene assigned.
- D-Galactarate [periplasm] + H+ [periplasm] ⇌ D-Galactarate [cytosol] + H+ [cytosol]. galactarate transport in via proton symport, periplasmatic, no gene assigned.
- galactitol [extracellular space] ⇌ galactitol [periplasm]. galactitol diffusion extracellular to periplasm, no gene assigned.
- galactitol [periplasm] + Phosphoenolpyruvate [cytosol] → Galactitol 1-phosphate [cytosol] + Pyruvate [cytosol]. Galactitol transport via PEP:Pyr PTS, periplasmatic, no gene assigned.
- D-Glucosamine [extracellular space] ⇌ D-Glucosamine [periplasm]. D-Glucosamine diffusion extracellular to periplasm, no gene assigned.
- D-Glucosamine [periplasm] + Phosphoenolpyruvate [cytosol] → D-Glucosamine 6-phosphate [cytosol] + Pyruvate [cytosol]. D-glucosamine transport via PEP:Pyr PTS, periplasmatic, no gene assigned.
- glycolaldehyde [extracellular space] ⇌ glycolaldehyde [periplasm]. glycolaldehyde diffusion extracellular to periplasm, no gene assigned.
- glycolaldehyde [periplasm] ⇌ glycolaldehyde [cytosol]. Glycoaldehydye reversible transport, periplasmatic, no gene assigned.
- D-gluconate [extracellular space] ⇌ D-gluconate [periplasm]. D-gluconate diffusion extracellular to periplasm, no gene assigned.
- D-glucarate(2-) [extracellular space] ⇌ D-glucarate(2-) [periplasm]. D-glucarate(2-) diffusion extracellular to periplasm, no gene assigned.
- D-glucarate(2-) [periplasm] + H+ [periplasm] ⇌ D-glucarate(2-) [cytosol] + H+ [cytosol]. glucarate transport in via proton symport, periplasmatic, no gene assigned.
- D-glucose [extracellular space] ⇌ D-glucose [periplasm]. D-glucose diffusion extracellular to periplasm, no gene assigned.
- D-glucose [periplasm] + Phosphoenolpyruvate [cytosol] → D-Glucose 6-phosphate [cytosol] + Pyruvate [cytosol]. D-glucose transport via PEP:Pyr PTS, periplasmatic, no gene assigned.
- L-glutamate [extracellular space] ⇌ L-glutamate [periplasm]. L-glutamate diffusion extracellular to periplasm, no gene assigned.
- ATP [cytosol] + L-glutamate [periplasm] + H2O [cytosol] → ADP [cytosol] + L-glutamate [cytosol] + H+ [cytosol] + phosphate [cytosol]. L-glutamate transport via ABC system, periplasmatic (EC 3.6.3.21), no gene assigned.
- L-glutamate [periplasm] + H+ [periplasm] ⇌ L-glutamate [cytosol] + H+ [cytosol]. L-glutamate transport via proton symport, reversible, periplasmatic, no gene assigned.
- L-glutamate [periplasm] + Sodium [periplasm] ⇌ L-glutamate [cytosol] + Sodium [cytosol]. Na+/glutamate symport (reversible), periplasmatic, no gene assigned.
- Glycyl-L-asparagine [extracellular space] ⇌ Glycyl-L-asparagine [periplasm]. Glycyl-L-asparagine diffusion extracellular to periplasm, no gene assigned.
- ATP [cytosol] + Glycyl-L-asparagine [periplasm] + H2O [cytosol] → ADP [cytosol] + Glycyl-L-asparagine [cytosol] + H+ [cytosol] + phosphate [cytosol]. Glycyl-L-asparagine transport via ABC system, periplasmatic, no gene assigned.
- Glycyl-L-aspartate [extracellular space] ⇌ Glycyl-L-aspartate [periplasm]. Glycyl-L-aspartate diffusion extracellular to periplasm, no gene assigned.
- ATP [cytosol] + Glycyl-L-aspartate [periplasm] + H2O [cytosol] → ADP [cytosol] + Glycyl-L-aspartate [cytosol] + H+ [cytosol] + phosphate [cytosol]. Glycyl-L-aspartate transport via ABC system, periplasmatic, no gene assigned.
- glycine betaine [extracellular space] ⇌ glycine betaine [periplasm]. glycine betaine diffusion extracellular to periplasm, no gene assigned.
- ATP [cytosol] + glycine betaine [periplasm] + H2O [cytosol] → ADP [cytosol] + glycine betaine [cytosol] + H+ [cytosol] + phosphate [cytosol]. Glycine betaine transport via ABC system, periplasmatic, no gene assigned.
- glycine betaine [periplasm] + H+ [periplasm] ⇌ glycine betaine [cytosol] + H+ [cytosol]. Glycine betaine transport via proton symport, reversible, periplasmatic, no gene assigned.
- Gly-Cys [extracellular space] ⇌ Gly-Cys [periplasm]. Gly-Cys diffusion extracellular to periplasm, no gene assigned.
- ATP [cytosol] + Gly-Cys [periplasm] + H2O [cytosol] → ADP [cytosol] + Gly-Cys [cytosol] + H+ [cytosol] + phosphate [cytosol]. Gly-Cys ABC transporter, periplasmatic, no gene assigned.
- Glycyl-L-glutamine [extracellular space] ⇌ Glycyl-L-glutamine [periplasm]. Glycyl-L-glutamine diffusion extracellular to periplasm, no gene assigned.
- ATP [cytosol] + Glycyl-L-glutamine [periplasm] + H2O [cytosol] → ADP [cytosol] + Glycyl-L-glutamine [cytosol] + H+ [cytosol] + phosphate [cytosol]. Glycyl-L-glutamine transport via ABC system, periplasmatic, no gene assigned.
- Glycyl-L-glutamate [extracellular space] ⇌ Glycyl-L-glutamate [periplasm]. Glycyl-L-glutamate diffusion extracellular to periplasm, no gene assigned.
- ATP [cytosol] + Glycyl-L-glutamate [periplasm] + H2O [cytosol] → ADP [cytosol] + Glycyl-L-glutamate [cytosol] + H+ [cytosol] + phosphate [cytosol]. Glycyl-L-glutamate transport via ABC system, periplasmatic, no gene assigned.
- Glycylleucine [extracellular space] ⇌ Glycylleucine [periplasm]. Glycylleucine diffusion extracellular to periplasm, no gene assigned.
- Glycylleucine [periplasm] + H+ [periplasm] → Glycylleucine [cytosol] + H+ [cytosol]. Transport of Glycylleucine by the Apical Pept1 Amino Acid Transporters, periplasmatic, no gene assigned.
- Glycyl-L-methionine [extracellular space] ⇌ Glycyl-L-methionine [periplasm]. Glycyl-L-methionine diffusion extracellular to periplasm, no gene assigned.
- ATP [cytosol] + Glycyl-L-methionine [periplasm] + H2O [cytosol] → ADP [cytosol] + Glycyl-L-methionine [cytosol] + H+ [cytosol] + phosphate [cytosol]. Glycyl-L-methionine transport via ABC system, periplasmatic, no gene assigned.
- Glycylphenylalanine [extracellular space] ⇌ Glycylphenylalanine [periplasm]. Glycylphenylalanine diffusion extracellular to periplasm, no gene assigned.
- ATP [cytosol] + Glycylphenylalanine [periplasm] + H2O [cytosol] → ADP [cytosol] + Glycylphenylalanine [cytosol] + H+ [cytosol] + phosphate [cytosol]. Glycyl-L-phenylalanine transport via ABC system, periplasmatic, no gene assigned.
- Glycylproline [extracellular space] ⇌ Glycylproline [periplasm]. Glycylproline diffusion extracellular to periplasm, no gene assigned.
- ATP [cytosol] + Glycylproline [periplasm] + H2O [cytosol] → ADP [cytosol] + Glycylproline [cytosol] + H+ [cytosol] + phosphate [cytosol]. Glycyl-L-proline transport via ABC system, periplasmatic, no gene assigned.
- Glycyl-L-tyrosine [extracellular space] ⇌ Glycyl-L-tyrosine [periplasm]. Glycyl-L-tyrosine diffusion extracellular to periplasm, no gene assigned.